Transport, Mitochondrial in an organism or community that the file does not name (part 1 of 3)
Subsystem of universal_model_io (krotlkpt/D_glgC_FBA), a genome-scale metabolic model of an organism or community that the file does not name. It holds 580 reactions.
The model file names no subsystems; reactions are grouped by the subsystem or pathway that their identifiers have in BiGG, VMH, KEGG or MetaCyc, so a group may be only a fragment of its pathway.

1. 2 Dehydropantoate mitochondrial transport
   2-Dehydropantoate [cytosol] → 2-Dehydropantoate [mitochondrion]

2. 2 oxoadipate transport out of mitochondria via diffusion
   2 Oxoadipate C6H6O5 [mitochondrion] → 2 Oxoadipate C6H6O5 [cytosol]

3. 2 Isopropylmalate transport  diffusion  mitochondrial
   3-Carboxy-3-hydroxy-4-methylpentanoate [cytosol] → 3-Carboxy-3-hydroxy-4-methylpentanoate [mitochondrion]

4. 3 Hexaprenyl 4 5 dihydroxybenzoate transport  mitochondrial
   3 Hexaprenyl 4 5 dihydroxybenzoate C37H53O4 [cytosol] → 3 Hexaprenyl 4 5 dihydroxybenzoate C37H53O4 [mitochondrion]

5. 3 methylbutanal transport  mitochondrial
   3 Methylbutanal C5H10O [cytosol] → 3 Methylbutanal C5H10O [mitochondrion]

6. 3 Methyl 2 oxopentanoate transport  diffusion  mitochondrial
   (S)-3-Methyl-2-oxopentanoate [cytosol] → (S)-3-Methyl-2-oxopentanoate [mitochondrion]

7. 4 aminobutanoate mitochondrial transport via diffusion
   4-Aminobutanoate [cytosol] → 4-Aminobutanoate [mitochondrion]
   Rhea http://identifiers.org/rhea/35038

8. 4 Aminobenzoate mitochondrial transport via diffusion
   4-Aminobenzoate [cytosol] → 4-Aminobenzoate [mitochondrion]

9. 4 Hydroxybenzoate mitochondrial transport
   4-Hydroxybenzoate [cytosol] → 4-Hydroxybenzoate [mitochondrion]

10. Trans 4 hydroxy L proline mitochondrial transport via diffusion
   Trans 4 Hydroxy L proline C5H9NO3 [cytosol] → Trans 4 Hydroxy L proline C5H9NO3 [mitochondrion]

11. Acetate transport  mitochondrial
   Acetate [cytosol] → Acetate [mitochondrion]
   Rhea http://identifiers.org/rhea/27817

12. Adenine reversible transport  mitochondria
   Adenine [cytosol] → Adenine [mitochondrion]

13. S Adenosyl L methionine reversible transport  mitochondrial
   S-Adenosyl-L-methionine [cytosol] → S-Adenosyl-L-methionine [mitochondrion]

14. ADPATP transporter  mitochondrial
   ADP C10H12N5O10P2 [cytosol] + ATP C10H12N5O13P3 [mitochondrion] + H+ [cytosol] → ADP C10H12N5O10P2 [mitochondrion] + ATP C10H12N5O13P3 [cytosol] + H+ [mitochondrion]

15. CoA transporter  mitochondrial   irreversible
   CoA [cytosol] → CoA [mitochondrion]

16. Dihydrofolate reversible mitochondrial transport
   7,8-Dihydrofolate [cytosol] → 7,8-Dihydrofolate [mitochondrion]

17. D lactate transport  mitochondrial
   H+ [cytosol] + D-Lactate [cytosol] → H+ [mitochondrion] + D-Lactate [mitochondrion]

18. Fatty acyl ACP mitochondrial transport
   Dodecanoyl-ACP (n-C12:0ACP) [mitochondrion] → Dodecanoyl-ACP (n-C12:0ACP) [cytosol]

19. Fatty acyl ACP mitochondrial transport
   Palmitoyl-ACP (n-C16:0ACP) [mitochondrion] → Palmitoyl-ACP (n-C16:0ACP) [cytosol]

20. Fatty acyl ACP mitochondrial transport
   Cis-hexadec-9-enoyl-[acyl-carrier protein] (n-C16:1) [mitochondrion] → Cis-hexadec-9-enoyl-[acyl-carrier protein] (n-C16:1) [cytosol]

21. Fatty acyl ACP mitochondrial transport
   Octadecanoyl-ACP (n-C18:0ACP) [mitochondrion] → Octadecanoyl-ACP (n-C18:0ACP) [cytosol]

22. Fatty acyl ACP mitochondrial transport
   Octadecynoyl ACP n C182ACP C29H51N2O8PRS [mitochondrion] → Octadecynoyl ACP n C182ACP C29H51N2O8PRS [cytosol]

23. Formate mitochondrial transport
   Formate [mitochondrion] → Formate [cytosol]
   Rhea http://identifiers.org/rhea/29682

24. Farnesyl diphosphate transport  mitochondrial
   Farnesyl diphosphate [cytosol] → Farnesyl diphosphate [mitochondrion]

25. Glycerol 3 phosphate shuttle
   Glycerol 3-phosphate [cytosol] → Glycerol 3-phosphate [mitochondrion]
   Rhea http://identifiers.org/rhea/34970

26. Guanosine mitochondrial transport via proton symport
   Guanosine [cytosol] + H+ [cytosol] → Guanosine [mitochondrion] + H+ [mitochondrion]

27. GTPGDP translocase  mitochondrial  electroneutral
   GDP C10H12N5O11P2 [mitochondrion] + GTP C10H12N5O14P3 [cytosol] + H+ [cytosol] → GDP C10H12N5O11P2 [cytosol] + GTP C10H12N5O14P3 [mitochondrion] + H+ [mitochondrion]

28. Guanine mitochondrial transport via diffusion
   Guanine [cytosol] → Guanine [mitochondrion]

29. All trans hexaprenyl diphosphate transport  mitochondrial
   All trans Hexaprenyl diphosphate C30H49O7P2 [cytosol] → All trans Hexaprenyl diphosphate C30H49O7P2 [mitochondrion]

30. Isoamyl alcohol transport  mitochondrial
   Isoamyl alcohol C5H12O [cytosol] → Isoamyl alcohol C5H12O [mitochondrion]

31. Isobutyl alcohol transport  mitochondrial
   Isobutyl alcohol C4H10O [cytosol] → Isobutyl alcohol C4H10O [mitochondrion]

32. Isoleucine transport from mitochondria to cytosol
   L-Isoleucine [mitochondrion] → L-Isoleucine [cytosol]

33. Indole 3 acetate mitochondrial transport via diffusion
   Indole 3 acetate C10H8NO2 [cytosol] → Indole 3 acetate C10H8NO2 [mitochondrion]

34. Isopentenyl diphosphate transport  mitochondrial
   Isopentenyl diphosphate [cytosol] → Isopentenyl diphosphate [mitochondrion]

35. L lactate transport  mitochondrial
   H+ [cytosol] + L-Lactate [cytosol] → H+ [mitochondrion] + L-Lactate [mitochondrion]
   Rhea http://identifiers.org/rhea/29418

36. O2 transport  diffusion
   O2 [cytosol] → O2 [mitochondrion]

37. Oxaloacetate transport  mitochondrial
   H+ [cytosol] + Oxaloacetate [cytosol] → H+ [mitochondrion] + Oxaloacetate [mitochondrion]

38. Phosphatidylethanolamine mitochondrial transport  yeast specific
   Phosphatidylethanolamine yeast specific C3740H7244N100O800P100 [cytosol] → Phosphatidylethanolamine yeast specific C3740H7244N100O800P100 [mitochondrion]

39. PRPP reversible transport  mitochondrial
   5-Phospho-alpha-D-ribose 1-diphosphate [cytosol] → 5-Phospho-alpha-D-ribose 1-diphosphate [mitochondrion]

40. Thiamine diphosphate transport  mitochondria
   Thiamine diphosphate [cytosol] → Thiamine diphosphate [mitochondrion]

41. Valine reversible mitochondrial transport via proton symport
   H+ [cytosol] + L-Valine [cytosol] → H+ [mitochondrion] + L-Valine [mitochondrion]

42. 5MTHFtm
   5-Methyltetrahydrofolate [cytosol] → 5-Methyltetrahydrofolate [mitochondrion]

43. OCTDP 5tm
   All-trans-Octaprenyl diphosphate (5 repeating units) [cytosol] → All-trans-Octaprenyl diphosphate (5 repeating units) [mitochondrion]

44. 6-glutamyl-10FTHF transport, mitochondrial
   10-formyltetrahydrofolate-[Glu](6) [mitochondrion] → 10-formyltetrahydrofolate-[Glu](6) [cytosol]

45. 11-deoxycorticosterone intracellular transport
   11-Deoxycorticosterone [cytosol] → 11-Deoxycorticosterone [mitochondrion]

46. 6-glutamyl-THF transport,m mitochondrial
   Hexaglutamyl folate (THF) [mitochondrion] → Hexaglutamyl folate (THF) [cytosol]

47. 7-glutamyl-DHF transport,m mitochondrial
   Heptaglutamyl folate (DHF) [mitochondrion] → Heptaglutamyl folate (DHF) [cytosol]

48. Aminoacetone transport (mitochondrial)
   Aminoacetone [mitochondrion] → Aminoacetone [cytosol]

49. Acetone mitochondrial transport via proton symport
   Acetone [cytosol] + H+ [cytosol] → Acetone [mitochondrion] + H+ [mitochondrion]

50. Free Diffusion
   Acetone [mitochondrion] → Acetone [extracellular space]

51. Acetate mitochondrial transport via proton symport
   Acetate [cytosol] + H+ [cytosol] → Acetate [mitochondrion] + H+ [mitochondrion]

52. Aldosterone intracellular transport
   Aldstrn c [cytosol] → Aldstrn c [mitochondrion]

53. ADP/ATP transporter, mitochondrial, EC 2.7.4.6
   ADP C10H12N5O10P2 [cytosol] + ATP C10H12N5O13P3 [mitochondrion] → ADP C10H12N5O10P2 [mitochondrion] + ATP C10H12N5O13P3 [cytosol]
   Rhea http://identifiers.org/rhea/35002

54. Butyrate mitochondrial transport via proton symport, reversible
   Butyrate (n-C4:0) [cytosol] + H+ [cytosol] → Butyrate (n-C4:0) [mitochondrion] + H+ [mitochondrion]

55. Cob(II)alamine transport, mitochondrial
   Cob II alamin C62H88CoN13O14P [cytosol] → Cob II alamin C62H88CoN13O14P [mitochondrion]

56. Intracellular transport
   CDP diacylglycerol (homo sapiens) [cytosol] → CDP diacylglycerol (homo sapiens) [mitochondrion]

57. Choline transport via diffusion (cytosol to mitochondria)
   Choline C5H14NO [cytosol] → Choline C5H14NO [mitochondrion]
   Rhea http://identifiers.org/rhea/32754

58. Cholesterol intracellular transport
   Chsterol c [compartment l] → Chsterol c [mitochondrion]
   Rhea http://identifiers.org/rhea/39750

59. Cholesterol intracellular transport
   Chsterol c [endoplasmic reticulum] → Chsterol c [mitochondrion]
   Rhea http://identifiers.org/rhea/39750

60. Corticosterone intracellular transport
   Corticosterone [cytosol] → Corticosterone [mitochondrion]

61. Cytidine facilated transport in mitochondria
   Cytidine [cytosol] → Cytidine [mitochondrion]

62. Lipid, flip-flop intracellular transport
   All trans Decaprenyl diphosphate [cytosol] → All trans Decaprenyl diphosphate [mitochondrion]

63. Deoyguanosine transport in mitochondria
   Deoxyguanosine [cytosol] → Deoxyguanosine [mitochondrion]

64. DATP transport via ADP antiport
   ADP C10H12N5O10P2 [mitochondrion] + DATP C10H12N5O12P3 [cytosol] → ADP C10H12N5O10P2 [cytosol] + DATP C10H12N5O12P3 [mitochondrion]

65. DATP transport via ATP antiport
   ATP C10H12N5O13P3 [mitochondrion] + DATP C10H12N5O12P3 [cytosol] → ATP C10H12N5O13P3 [cytosol] + DATP C10H12N5O12P3 [mitochondrion]

66. DTTP transport via ATP antiport
   ATP C10H12N5O13P3 [mitochondrion] + DTTP C10H13N2O14P3 [cytosol] → ATP C10H12N5O13P3 [cytosol] + DTTP C10H13N2O14P3 [mitochondrion]

67. DGTP transport via ATP antiport
   ATP C10H12N5O13P3 [mitochondrion] + DGTP C10H12N5O13P3 [cytosol] → ATP C10H12N5O13P3 [cytosol] + DGTP C10H12N5O13P3 [mitochondrion]

68. DGTP transport via ADP antiport
   ADP C10H12N5O10P2 [mitochondrion] + DGTP C10H12N5O13P3 [cytosol] → ADP C10H12N5O10P2 [cytosol] + DGTP C10H12N5O13P3 [mitochondrion]

69. Formaldehyde transport via diffusion (mitochondrial)
   Formaldehyde [mitochondrion] → Formaldehyde [cytosol]

70. Glycine betaine transport via diffusion (mitochondria to cytosol)
   Glycine betaine [mitochondrion] → Glycine betaine [cytosol]
   Rhea http://identifiers.org/rhea/28946

71. Inosine facilated transport in mitochondria
   Inosine [cytosol] → Inosine [mitochondrion]

72. Leucine mitochondrial transport
   L-Leucine [cytosol] → L-Leucine [mitochondrion]

73. Superoxide anion transport via diffusion (mitochondria)
   Superoxide anion [cytosol] → Superoxide anion [mitochondrion]

74. Octanoyl-CoA transport, diffusion
   Octanoyl-CoA (n-C8:0CoA) [cytosol] → Octanoyl-CoA (n-C8:0CoA) [mitochondrion]

75. Phosphatidylethanolamine scramblase
   Phosphatidylethanolamine (homo sapiens) [cytosol] → Phosphatidylethanolamine (homo sapiens) [mitochondrion]

76. Protoheme transport (mitochondria)
   Protoheme C34H30FeN4O4 [mitochondrion] → Protoheme C34H30FeN4O4 [cytosol]

77. Pregnenolone intracellular transport
   Prgnlone c [cytosol] → Prgnlone c [mitochondrion]

78. Phosphatidylserine flippase
   ATP C10H12N5O13P3 [cytosol] + H2O [cytosol] + Phosphatidylserine (homo sapiens) [cytosol] → ADP C10H12N5O10P2 [cytosol] + H+ [cytosol] + Phosphate [cytosol] + Phosphatidylserine (homo sapiens) [mitochondrion]

79. Pyridoxal 5'-phosphate transport via diffusion, mitochondrial
   Pyridoxal 5'-phosphate [cytosol] → Pyridoxal 5'-phosphate [mitochondrion]

80. Thiocyanate transport via diffusion (mitochondrial)
   Thiocyanate [mitochondrion] → Thiocyanate [cytosol]

81. Thiamine monophosphate transport, mitochondrial
   Hydroxide ion HO [mitochondrion] + Thiamin monophosphate [cytosol] → Hydroxide ion HO [cytosol] + Thiamin monophosphate [mitochondrion]

82. Thiamine diphosphate transport in via anion antiport, mitochondria
   2 Hydroxide ion HO [mitochondrion] + Thiamine diphosphate [cytosol] → 2 Hydroxide ion HO [cytosol] + Thiamine diphosphate [mitochondrion]

83. Thiamine transport in via proton symport, mitochondrial
   H+ [cytosol] + Thiamin [cytosol] → H+ [mitochondrion] + Thiamin [mitochondrion]

84. Valine reversible mitochondrial transport
   L-Valine [cytosol] → L-Valine [mitochondrion]
   Rhea http://identifiers.org/rhea/29706

85. 27 hydroxy cholesterol transport
   27-Hydroxycholesterol [endoplasmic reticulum] → 27-Hydroxycholesterol [mitochondrion]

86. Transport of 26-Hydroxycholesterol, Intracellular
   27-Hydroxycholesterol [mitochondrion] → 27-Hydroxycholesterol [cytosol]

87. Lipid, flip-flop intracellular transport
   3alpha,7alpha-Dihydroxy-5beta-cholestane [cytosol] → 3alpha,7alpha-Dihydroxy-5beta-cholestane [mitochondrion]

88. Lipid, flip-flop intracellular transport
   3alpha,7alpha,12alpha-Trihydroxy-5beta-cholestane [cytosol] → 3alpha,7alpha,12alpha-Trihydroxy-5beta-cholestane [mitochondrion]

89. Transport reaction
   L-Threonine [cytosol] → L-Threonine [mitochondrion]
   Rhea http://identifiers.org/rhea/35022

90. Acetoacetate transport via diffusion, mitochondria
   Acetoacetate [cytosol] → Acetoacetate [mitochondrion]
   Rhea http://identifiers.org/rhea/29754

91. Propanoyl-CoA transport, mitochondria
   Propanoyl-CoA [cytosol] → Propanoyl-CoA [mitochondrion]

92. Proline/H+ symporter, mitochondrial
   H+ [cytosol] + L-Proline [cytosol] → H+ [mitochondrion] + L-Proline [mitochondrion]
   Rhea http://identifiers.org/rhea/28966

93. Transport of 3aib D into mitochondria
   D-3-Amino-isobutanoate [cytosol] → D-3-Amino-isobutanoate [mitochondrion]

94. Intracellular transport
   CDP-diacylglycerol(2-) [cytosol] → CDP-diacylglycerol(2-) [mitochondrion]

95. Transport of dCTP into mitochondria
   DCTP C9H12N3O13P3 [cytosol] → DCTP C9H12N3O13P3 [mitochondrion]

96. Transport of dGTP into mitochondria
   DGTP C10H12N5O13P3 [cytosol] → DGTP C10H12N5O13P3 [mitochondrion]

97. Dehydroascorbate transport in mitochondria
   Dehydroascorbate [cytosol] → Dehydroascorbate [mitochondrion]

98. Glutamate semi-aldehyde transport, mitochondrial
   L-Glutamate 5-semialdehyde [mitochondrion] → L-Glutamate 5-semialdehyde [cytosol]

99. Uncoupling protein
   H+ [mitochondrial intermembrane space] → H+ [mitochondrion]
   Rhea http://identifiers.org/rhea/34982

100. Phosphatidylethanolamine flippase
   ATP C10H12N5O13P3 [cytosol] + H2O [cytosol] + Phosphatidylethanolamine [cytosol] → ADP C10H12N5O10P2 [cytosol] + H+ [cytosol] + Phosphatidylethanolamine [mitochondrion] + Phosphate [cytosol]

101. Phosphatidylethanolamine scramblase
   Phosphatidylethanolamine [cytosol] → Phosphatidylethanolamine [mitochondrion]

102. Phosphatidylserine flippase
   ATP C10H12N5O13P3 [cytosol] + H2O [cytosol] + Phosphatidylserine [cytosol] → ADP C10H12N5O10P2 [cytosol] + H+ [cytosol] + Phosphate [cytosol] + Phosphatidylserine [mitochondrion]
   Rhea http://identifiers.org/rhea/38570

103. Thiamine diphosphate transport in via anion antiport, mitochondria
   2 H2O [mitochondrion] + Thiamine diphosphate [cytosol] → 2 H2O [cytosol] + Thiamine diphosphate [mitochondrion]

104. Transport of ubiquinol into cytosol
   Ubiquinol-10 [mitochondrion] → Ubiquinol-10 [cytosol]

105. Mitochondrial Carrier (MC) TCDB:2.A.29.21.1
   GDP C10H12N5O11P2 [mitochondrion] + GTP C10H12N5O14P3 [cytosol] → GDP C10H12N5O11P2 [cytosol] + GTP C10H12N5O14P3 [mitochondrion]

106. Mitochondrial Carrier (MC) TCDB:2.A.29.2.2
   Malonate; propanedioate [cytosol] + Phosphate [mitochondrion] → Malonate; propanedioate [mitochondrion] + Phosphate [cytosol]

107. Mitochondrial Carrier (MC) TCDB:2.A.29.2.2
   Malonate; propanedioate [cytosol] + Sulfite [mitochondrion] → Malonate; propanedioate [mitochondrion] + Sulfite [cytosol]

108. Mitochondrial Carrier (MC) TCDB:2.A.29.2.7
   Reduced glutathione [cytosol] + Phosphate [mitochondrion] → Reduced glutathione [mitochondrion] + Phosphate [cytosol]

109. Active transport
   Putrescine [mitochondrion] → Putrescine [cytosol]

110. Postulated transport reaction
   3-Phospho-D-glycerate [mitochondrion] → 3-Phospho-D-glycerate [cytosol]

111. Free diffusion
   Bicarbonate [cytosol] → Bicarbonate [mitochondrion]
   Rhea http://identifiers.org/rhea/28698

112. Facilitated diffusion
   5,6-Dihydrothymine [mitochondrion] → 5,6-Dihydrothymine [cytosol]

113. Vesicular transport
   L-Tyrosine [cytosol] → L-Tyrosine [mitochondrion]

114. Transport reaction
   H+ [cytosol] + L-Phenylalanine [mitochondrion] → H+ [mitochondrion] + L-Phenylalanine [cytosol]

115. Postulated transport reaction
   L 2 Aminoadipate 6 semialdehyde C6H11NO3 [cytosol] + L 2 Aminoadipate C6H10NO4 [mitochondrion] → L 2 Aminoadipate 6 semialdehyde C6H11NO3 [mitochondrion] + L 2 Aminoadipate C6H10NO4 [cytosol]

116. Biosynthesis of Steroids Enzyme Catalyzed
   4Alpha-Methylzymosterol + 2 H2O → CO2 + 6 H+ + Zymosterol C27H44O  (endoplasmic reticulum)

117. Intra-Cellular Transport of Acetyl-Threonine
   Acetyl-Threonine [mitochondrion] → Acetyl-Threonine [cytosol]

118. Transport of N-Acetylmethionine, Intracellular
   N-Acetylmethionine [cytosol] → N-Acetylmethionine [mitochondrion]

119. Transport of Prostaglandin A2, Intracellular
   Prostaglandin A2 [mitochondrion] → Prostaglandin A2 [cytosol]

120. Transport of L-Saccharopinate, Intracellular
   L Saccharopine C11H19N2O6 [cytosol] → L Saccharopine C11H19N2O6 [mitochondrion]

121. Transport of Acetyl Isoleucine, Intracellular
   Acetyl Isoleucine (Chemspider Id: 9964364) [mitochondrion] → Acetyl Isoleucine (Chemspider Id: 9964364) [cytosol]

122. Transport of Acetyl Leucine, Intracellular
   N-Acetylleucine [mitochondrion] → N-Acetylleucine [cytosol]

123. Transport of Acetyl Homoserine, Intracellular
   Acetylhomoserine [mitochondrion] → Acetylhomoserine [cytosol]

124. Transport of Hexanoate (N-C6:0), Mitochondrial
   Hexanoate (n-C6:0) [mitochondrion] → Hexanoate (n-C6:0) [cytosol]

125. Intracellular Transport of Benzoate
   Benzoate [cytosol] → Benzoate [mitochondrion]

126. Transport of Phosphatidate, Mitochondrial
   Phosphatidic acid (homo sapiens) [cytosol] → Phosphatidic acid (homo sapiens) [mitochondrion]

127. Transport of 3-(4-Hydroxyphenyl)Lactate, Mitochondrial
   3 4 Hydroxyphenyl lactate C9H9O4 [cytosol] + H+ [cytosol] → 3 4 Hydroxyphenyl lactate C9H9O4 [mitochondrion] + H+ [mitochondrion]

128. Transport of 3-Hydroxy-Isobutyrate, Mitochondrial
   3-Hydroxy-2-methylpropanoate [mitochondrion] → 3-Hydroxy-2-methylpropanoate [cytosol]

129. Transport of 3-Hydroxypropionate, Mitochondrial
   3-Hydroxypropanoate [cytosol] → 3-Hydroxypropanoate [mitochondrion]

130. Transport of Lipoamide, Mitochondrial
   H+ [mitochondrion] + Lipoamide C8H15NOS2 [mitochondrion] → H+ [cytosol] + Lipoamide C8H15NOS2 [cytosol]

131. Transport of L-Homoserine, Mitochondrial
   L-Homoserine [mitochondrion] → L-Homoserine [cytosol]

132. Transport of Prostaglandin E2, Mitochondrial
   Prostaglandin E2 [mitochondrion] → Prostaglandin E2 [cytosol]

133. Transport of Phosphatidylglycerol, Endoplasmatic Reticulum
   Phosphatidylglycerol (homo sapiens) [mitochondrion] → Phosphatidylglycerol (homo sapiens) [cytosol]

134. Transport of 2-Methyl-3-Hydroxy-Butyrate, Mitochondrial
   2-Methyl-3-Hydroxy-Butyrate [mitochondrion] → 2-Methyl-3-Hydroxy-Butyrate [cytosol]

135. Transport of 3-Methyl-Glutaconate, Mitochondrial
   3-Methyl-Glutaconate [mitochondrion] → 3-Methyl-Glutaconate [cytosol]

136. Transport of Tiglylglycine, Mitochondrial
   Tiglyl Glycine [mitochondrion] → Tiglyl Glycine [cytosol]

137. Transport of Glutaconate, Mitochondrial
   Glutaconate [mitochondrion] → Glutaconate [cytosol]

138. Transport of 3-Hydroxy-Isovalerate, Mitochondrial
   3-Hydroxyisovaleric Acid [mitochondrion] → 3-Hydroxyisovaleric Acid [cytosol]

139. Transport of N-Acetyl-L-Cysteine into Cytosol
   N-acetyl-L-cysteine [mitochondrion] → N-acetyl-L-cysteine [cytosol]

140. Fatty Acid Intracellular Transport, Mitochondrial
   Tetracosatetraenoyl coenzyme A [cytosol] → Tetracosatetraenoyl coenzyme A [mitochondrion]

141. Transport of Gd3, Mitochondrial
   GD3 (homo sapiens) [cytosol] → GD3 (homo sapiens) [mitochondrion]

142. HMR 0166
   Pentanoyl Coenzyme A [cytosol] → Pentanoyl Coenzyme A [mitochondrion]

143. HMR 0178
   Nonanoyl Coenzyme A [cytosol] → Nonanoyl Coenzyme A [mitochondrion]

144. HMR 0185
   Undecanoyl Coenzyme A [cytosol] → Undecanoyl Coenzyme A [mitochondrion]

145. HMR 0587
   Cardiolipin (homo sapiens) [cytosol] → Cardiolipin (homo sapiens) [mitochondrion]

146. HMR 0962
   5-Hydroperoxy-6-trans-8,11,14-cis-eicosatetraenoate [cytosol] → 5-Hydroperoxy-6-trans-8,11,14-cis-eicosatetraenoate [mitochondrion]

147. HMR 1243
   20-COOH-10,11-dihydro-LTB4 [cytosol] → 20-COOH-10,11-dihydro-LTB4 [mitochondrion]

148. Cholate Coenzyme A Ligase
   3alpha,7alpha,12alpha-Trihydroxy-5beta-cholestanoate [cytosol] → 3alpha,7alpha,12alpha-Trihydroxy-5beta-cholestanoate [mitochondrion]

149. HMR 1744
   5Beta-Cholestan-3Alpha,7Alpha,12Alpha,24(S)-Tetrol [cytosol] → 5Beta-Cholestan-3Alpha,7Alpha,12Alpha,24(S)-Tetrol [mitochondrion]

150. HMR 1752
   TetraHCA [mitochondrion] → TetraHCA [cytosol]

151. Carnitine O-Acetyltransferase
   Tetradecanoylcarnitine + CoA → L-Carnitine + Tetradecanoyl-CoA (n-C14:0CoA)  (mitochondrion)

152. L carnitine transport out of mitochondria via diffusion
   L-Carnitine [mitochondrion] → L-Carnitine [cytosol]
   Rhea http://identifiers.org/rhea/34962

153. HMR 2621
   Tetradecenoylcarnitine(9) [mitochondrion] + L-Carnitine [cytosol] → Tetradecenoylcarnitine(9) [cytosol] + L-Carnitine [mitochondrion]

154. Octadecanoyl-l-carnitine:carnitine antiport (Cytosol to mitochondira)
   L-Carnitine [mitochondrion] + Stearoylcarnitine [cytosol] → L-Carnitine [cytosol] + Stearoylcarnitine [mitochondrion]

155. HMR 2624
   L-Carnitine [cytosol] + Pendtadenoyl carnitine [mitochondrion] → L-Carnitine [mitochondrion] + Pendtadenoyl carnitine [cytosol]

156. (9Z,12Z)-octadecadienoyl-l-carnitine:carnitine antiport (Cytosol to mitochondira)
   L-Carnitine [mitochondrion] + Linoleyl carnitine [cytosol] → L-Carnitine [cytosol] + Linoleyl carnitine [mitochondrion]

157. HMR 2679
   Arachidyl carnitine [mitochondrion] + L-Carnitine [cytosol] → Arachidyl carnitine [cytosol] + L-Carnitine [mitochondrion]

158. Tetradecanoyl-l-carnitine:carnitine antiport (Cytosol to mitochondira)
   L-Carnitine [mitochondrion] + Tetradecanoyl carnitine [cytosol] → L-Carnitine [cytosol] + Tetradecanoyl carnitine [mitochondrion]

159. HMR 2685
   Eicosenoylcarnitine(9) [mitochondrion] + L-Carnitine [cytosol] → Eicosenoylcarnitine(9) [cytosol] + L-Carnitine [mitochondrion]

160. Mitochondrial Carrier (Mc) Tcdb:2.A.29.8.3
   Octanoyl carnitine [cytosol] + L-Carnitine [mitochondrion] → Octanoyl carnitine [mitochondrion] + L-Carnitine [cytosol]

161. HMR 2753
   L-Carnitine [cytosol] + Dihomo-gamma-linolenyl carnitine [mitochondrion] → L-Carnitine [mitochondrion] + Dihomo-gamma-linolenyl carnitine [cytosol]

162. Carnitine O-Acetyltransferase
   10Z-Heptadecenoyl Coenzyme A + L-Carnitine → Heptadecenoylcarnitine(7) + CoA  (mitochondrion)

163. HMR 2649
   Heptadecenoylcarnitine(7) [mitochondrion] + L-Carnitine [cytosol] → Heptadecenoylcarnitine(7) [cytosol] + L-Carnitine [mitochondrion]

164. Carnitine O-Acetyltransferase
   9Z-Heptadecenoyl Coenzyme A + L-Carnitine → Heptadecenoylcarnitine(8) + CoA  (mitochondrion)

165. HMR 2652
   Heptadecenoylcarnitine(8) [mitochondrion] + L-Carnitine [cytosol] → Heptadecenoylcarnitine(8) [cytosol] + L-Carnitine [mitochondrion]

166. Carnitine O-Acetyltransferase
   9E-Octadecenoic Acid + L-Carnitine → CoA + Elaidic carnitine  (mitochondrion)

167. Carnitine O-Acetyltransferase
   7Z-Octadecenoyl Coenzyme A + L-Carnitine → Octadecenoylcarnitine(11) + CoA  (mitochondrion)

168. HMR 2670
   Octadecenoylcarnitine(11) [mitochondrion] + L-Carnitine [cytosol] → Octadecenoylcarnitine(11) [cytosol] + L-Carnitine [mitochondrion]

169. Carnitine O-Acetyltransferase
   9Z-Eicosenoyl Coenzyme A + L-Carnitine → Eicosenoylcarnitine(11) + CoA  (mitochondrion)

170. HMR 2688
   Eicosenoylcarnitine(11) [mitochondrion] + L-Carnitine [cytosol] → Eicosenoylcarnitine(11) [cytosol] + L-Carnitine [mitochondrion]

171. HMR 2691
   8Z,11Z-Eicosadienoylcarnitine [cytosol] + L-Carnitine [mitochondrion] → 8Z,11Z-Eicosadienoylcarnitine [mitochondrion] + L-Carnitine [cytosol]

172. HMR 2757
   C20:4 carnitine [mitochondrion] + L-Carnitine [cytosol] → C20:4 carnitine [cytosol] + L-Carnitine [mitochondrion]

173. Carnitine O-Acetyltransferase
   5Z,8Z,11Z-Eicosatrienoyl Coenzyme A + L-Carnitine → 5Z,8Z,11Z-Eicosatrienoylcarnitine + CoA  (mitochondrion)

174. HMR 2718
   L-Carnitine [mitochondrion] + Eicosatetranoyl carnitine [cytosol] → L-Carnitine [cytosol] + Eicosatetranoyl carnitine [mitochondrion]

175. HMR 2769
   11Z,14Z-Eicosadienoylcarnitine [mitochondrion] + L-Carnitine [cytosol] → 11Z,14Z-Eicosadienoylcarnitine [cytosol] + L-Carnitine [mitochondrion]

176. HMR 2722
   L-Carnitine [mitochondrion] + Timnodonyl carnitine [cytosol] → L-Carnitine [cytosol] + Timnodonyl carnitine [mitochondrion]

177. Facilitated diffusion
   C20:4 carnitine [peroxisome] + L-Carnitine [cytosol] → C20:4 carnitine [cytosol] + L-Carnitine [peroxisome]

178. Facilitated Diffusion
   Malonyl-Carnitin [mitochondrion] + L-Carnitine [cytosol] → Malonyl-Carnitin [cytosol] + L-Carnitine [mitochondrion]

179. HMR 2727
   Clupanodonyl carnitine [cytosol] + L-Carnitine [mitochondrion] → Clupanodonyl carnitine [mitochondrion] + L-Carnitine [cytosol]

180. HMR 2603
   Dodecanoylcarnitine [mitochondrion] + L-Carnitine [cytosol] → Dodecanoylcarnitine [cytosol] + L-Carnitine [mitochondrion]

181. HMR 2734
   11Z,14Z,17Z-Eicosatrienoylcarnitine [cytosol] + L-Carnitine [mitochondrion] → 11Z,14Z,17Z-Eicosatrienoylcarnitine [mitochondrion] + L-Carnitine [cytosol]

182. HMR 2609
   Tetradecanoylcarnitine [mitochondrion] + L-Carnitine [cytosol] → Tetradecanoylcarnitine [cytosol] + L-Carnitine [mitochondrion]

183. HMR 2737
   13Z,16Z,19Z-Docosatrienoylcarnitine [cytosol] + L-Carnitine [mitochondrion] → 13Z,16Z,19Z-Docosatrienoylcarnitine [mitochondrion] + L-Carnitine [cytosol]

184. HMR 2634
   L-Carnitine [cytosol] + Trans-Hexadec-2-enoyl carnitine [mitochondrion] → L-Carnitine [mitochondrion] + Trans-Hexadec-2-enoyl carnitine [cytosol]

185. Carnitine O-Acetyltransferase
   All-cis-10,13,16,19-docosatetraenoyl-CoA + L-Carnitine → 10Z,13Z,16Z,19Z-Docosatetraenoylcarnitine + CoA  (mitochondrion)

186. HMR 2764
   L-Carnitine [mitochondrion] + Docosa-4,7,10,13,16-pentaenoyl carnitine [cytosol] → L-Carnitine [cytosol] + Docosa-4,7,10,13,16-pentaenoyl carnitine [mitochondrion]

187. HMR 2644
   L-Carnitine [cytosol] + Heptadecanoyl carnitine [mitochondrion] → L-Carnitine [mitochondrion] + Heptadecanoyl carnitine [cytosol]

188. Carnitine O-Acetyltransferase
   Cis,cis-11,14-eicosadienoyl-CoA + L-Carnitine → 11Z,14Z-Eicosadienoylcarnitine + CoA  (mitochondrion)

189. HMR 2775
   10Z,13Z,16Z-Docosatrienoylcarnitine [cytosol] + L-Carnitine [mitochondrion] → 10Z,13Z,16Z-Docosatrienoylcarnitine [mitochondrion] + L-Carnitine [cytosol]

190. HMR 2661
   L-Carnitine [cytosol] + Vaccenyl carnitine [mitochondrion] → L-Carnitine [mitochondrion] + Vaccenyl carnitine [cytosol]

191. Carnitine O-Acetyltransferase
   Cis,cis,cis-10,13,16-docosatrienoyl-CoA + L-Carnitine → 10Z,13Z,16Z-Docosatrienoylcarnitine + CoA  (mitochondrion)

192. HMR 8418
   L-Carnitine [mitochondrion] + 2,6 dimethylheptanoyl carnitine [cytosol] → L-Carnitine [cytosol] + 2,6 dimethylheptanoyl carnitine [mitochondrion]

193. HMR 2676
   Nonadecanoylcarnitine [mitochondrion] + L-Carnitine [cytosol] → Nonadecanoylcarnitine [cytosol] + L-Carnitine [mitochondrion]

194. Carnithine acetylcarnithine carrier  mitochondrial
   O Acetylcarnitine C9H17NO4 [cytosol] + L-Carnitine [mitochondrion] → O Acetylcarnitine C9H17NO4 [mitochondrion] + L-Carnitine [cytosol]
   Rhea http://identifiers.org/rhea/49911

195. HMR 2682
   Eicosenoylcarnitine(7) [mitochondrion] + L-Carnitine [cytosol] → Eicosenoylcarnitine(7) [cytosol] + L-Carnitine [mitochondrion]

196. (9Z)-octadecenoyl-l-carnitine:carnitine antiport (Cytosol to mitochondira)
   L-Carnitine [mitochondrion] + Octadecenoyl carnitine [cytosol] → L-Carnitine [cytosol] + Octadecenoyl carnitine [mitochondrion]

197. HMR 2700
   Heneicosanoylcarnitine [mitochondrion] + L-Carnitine [cytosol] → Heneicosanoylcarnitine [cytosol] + L-Carnitine [mitochondrion]

198. Hexadecanoyl-l-carnitine:carnitine antiport (Cytosol to mitochondira)
   L-Carnitine [mitochondrion] + L-Palmitoylcarnitine [cytosol] → L-Carnitine [cytosol] + L-Palmitoylcarnitine [mitochondrion]

199. HMR 2703
   Docosanoylcarnitine [mitochondrion] + L-Carnitine [cytosol] → Docosanoylcarnitine [cytosol] + L-Carnitine [mitochondrion]

200. (6Z,9Z,12Z)-octadecatrienoyl-l-carnitine:carnitine antiport (Cytosol to mitochondira)
   L-Carnitine [mitochondrion] + Gamma-linolenyl carnitine [cytosol] → L-Carnitine [cytosol] + Gamma-linolenyl carnitine [mitochondrion]

201. HMR 2706
   Docosenoylcarnitine [mitochondrion] + L-Carnitine [cytosol] → Docosenoylcarnitine [cytosol] + L-Carnitine [mitochondrion]

202. (9Z)-hexadecenoyl-l-carnitine:carnitine antiport (Cytosol to mitochondira)
   L-Carnitine [mitochondrion] + Hexadecenoyl carnitine [cytosol] → L-Carnitine [cytosol] + Hexadecenoyl carnitine [mitochondrion]